Path2Models BMID000000141387: Biotin metabolism
Organism: Bifidobacterium longum subsp. longum (strain BBMN68)
4 reactions and 2 genes.
The model assigns no subsystems; reactions are grouped by the KEGG pathway of their KEGG reaction, so a group may be only a fragment of its pathway. Arrows are two-way because the pipeline did not curate directions.

1. Biotinyl-5'-AMP:apo-[carboxylase] ligase (AMP-forming) (MNXR48741_i), EC 6.3.4.10, 6.3.4.11, 6.3.4.15, 6.3.4.9
   H(+) + AMP + Holo-[carboxylase] ⇌ biotinyl-5'-AMP + Apo-[carboxylase]  (intracellular)
   Genes: BBMN68_1554
   KEGG R05145

2. biotin:CoA ligase (AMP-forming) (MNXR934_i), EC 6.2.1.11, 6.3.4.10, 6.3.4.11, 6.3.4.15, 6.3.4.9
   H(+) + ATP + biotin ⇌ diphosphate(3-) + biotinyl-5'-AMP  (intracellular)
   Genes: BBMN68_1554
   KEGG R01074

3. 3-hydroxyglutaryl-[acp]-methyl-ester:NADP+ oxidoreductase (MNXR61368_i), EC 1.1.1.100
   H(+) + NADPH + 3-Ketoglutaryl-[acp] methyl ester ⇌ NADP(+) + 3-Hydroxyglutaryl-[acp] methyl ester  (intracellular)
   Genes: BBMN68_1245
   KEGG R10116

4. 3-hydroxypimeloyl-[acp]-methyl-ester:NADP+ oxidoreductase (MNXR61372_i), EC 1.1.1.100
   H(+) + NADPH + 3-Ketopimeloyl-[acp] methyl ester ⇌ NADP(+) + 3-Hydroxypimeloyl-[acp] methyl ester  (intracellular)
   Genes: BBMN68_1245
   KEGG R10120

Genes: BBMN68_1554, BBMN68_1245